Model Exported from COBRA Toolbox (emilpaulitz/PCM): MetaCyc:nitrogen remobilization from senescing leaves
Organism: an organism or community that the file does not name
6 reactions and 4 genes.

reaction | equation | compartment | EC | gene rule | PMID
L-glutamate:ferredoxin oxidoreductase (transaminating) | alpha-Ketoglutarate, 2-Oxoglutarate + Glutamine + 2 H+, proton + 2 Reduced ferredoxin + 0.300446 prot_G00468 -> 2 Glutamate + 2 Oxidized ferredoxin | chloroplast | 1.4.7.1 | ATZin9_2G41300 | -
L-glutamate:ferredoxin oxidoreductase (transaminating) | alpha-Ketoglutarate, 2-Oxoglutarate + Glutamine + 2 H+, proton + 2 Reduced ferredoxin + 0.298929 prot_G01529 -> 2 Glutamate + 2 Oxidized ferredoxin | chloroplast | 1.4.7.1 | ATZin9_5G13010 | -
L-glutamate:ferredoxin oxidoreductase (transaminating) | alpha-Ketoglutarate, 2-Oxoglutarate + Glutamine + 2 H+, proton + 2 Reduced ferredoxin + 0.409501 prot_G01395 -> 2 Glutamate + 2 Oxidized ferredoxin | chloroplast | 1.4.7.1 | ATZin9_5G51920 | -
acetyl-CoA:oxaloacetate C-acetyltransferase (thioester-hydrolysing) | H2O, water + [FA0705] CoA 2:0 [Acetyl coenzyme A] + Oxaloacetate + 0.447453 prot_standard -> H+, proton + Citrate + CoA | chloroplast | 2.3.3.1, 2.3.3.3, 2.3.3.5, 2.3.3.16 | - | -
citrate hydro-lyase (cis-aconitate-forming) | Citrate + 4.7195 prot_G00605 -> H2O, water + cis-Aconitate | chloroplast | 4.2.1.3 | ATZin9_2G14970 | -
citrate hydro-lyase (cis-aconitate-forming) (reversible) | H2O, water + cis-Aconitate + 4.81026 prot_G00605 -> Citrate | chloroplast | 4.2.1.3 | ATZin9_2G14970 | -

Genes: ATZin9_2G41300, ATZin9_5G13010, ATZin9_5G51920, ATZin9_2G14970